Lysine metabolism in Acinetobacter baumannii Naval 83
Subsystem of AGORA2 Acinetobacter baumannii Naval 83, a genome-scale metabolic model of Acinetobacter baumannii Naval 83, version 2.01. It holds 10 reactions and 16 genes.

reaction | equation | compartment | EC | gene rule | PMID
4-hydroxy-tetrahydrodipicolinate synthase | L-Aspartate 4-semialdehyde + Pyruvate ⇌ 4-hydroxy-tetrahydrodipicolinate + H2O + H+ | cytosol | - | 903909.3.1663.peg or 903909.3.1831.peg or 903909.3.36.peg | -
4-hydroxy-tetrahydrodipicolinate reductase | 4-hydroxy-tetrahydrodipicolinate + H+ + NADH ⇌ H2O + NAD+ + 2,3,4,5-Tetrahydrodipicolinate | cytosol | - | 903909.3.59.peg | -
tetrahydrodipicolinate succinylase | H2O + Succinyl-CoA + 2,3,4,5-Tetrahydrodipicolinate → CoA + N-Succinyl-2-L-amino-6-oxoheptanedioate | cytosol | 2.3.1.117 | 903909.3.3821.peg | -
succinyldiaminopimelate transaminase | 2-Oxoglutarate + N-Succinyl-LL-2,6-diaminoheptanedioate ⇌ L-glutamate + N-Succinyl-2-L-amino-6-oxoheptanedioate | cytosol | 2.6.1.17 | 903909.3.101_9.peg | -
Acetyl-L,L-diaminopimelate aminotransferase | 2-Oxoglutarate + N6-Acetyl-LL-2,6-diaminoheptanedioate ⇌ N Acetyl L 2 amino 6 oxopimelate + L-glutamate | cytosol | 2.6.1.- | 903909.3.1909.peg or 903909.3.3837.peg or 903909.3.448.peg | -
N-acetyl-L,L-diaminopimelate deacetylase irreversible | H2O + N6-Acetyl-LL-2,6-diaminoheptanedioate → LL-2,6-Diaminoheptanedioate + Acetate | cytosol | - | 903909.3.1128_17.peg | -
diaminopimelate epimerase | LL-2,6-Diaminoheptanedioate ⇌ meso-2,6-Diaminoheptanedioate | cytosol | 5.1.1.7 | ACINNAV83_RS10675 | -
diaminopimelate decarboxylase | meso-2,6-Diaminoheptanedioate + H+ → CO2 + L-lysine | cytosol | 4.1.1.20 | 903909.3.1720_22.peg or 903909.3.2452_21.peg or 903909.3.3526_22.peg | -
Lysine 2,3-aminomutase (EC 5.4.3.2) | L-lysine ⇌ (3S)-3,6-Diaminohexanoate | cytosol | 5.4.3.2 | ACINNAV83_RS23270 | -
succinyl-diaminopimelate desuccinylase | H2O + N-Succinyl-LL-2,6-diaminoheptanedioate → LL-2,6-Diaminoheptanedioate + Succinate | cytosol | 3.5.1.18 | 903909.3.1042.peg | -

Genes: 903909.3.59.peg, 903909.3.1663.peg, 903909.3.1831.peg, 903909.3.36.peg, 903909.3.1909.peg, 903909.3.3837.peg, 903909.3.448.peg, 903909.3.1128_17.peg, 903909.3.1720_22.peg, 903909.3.2452_21.peg, 903909.3.3526_22.peg, ACINNAV83_RS10675, ACINNAV83_RS23270, 903909.3.1042.peg, 903909.3.101_9.peg, 903909.3.3821.peg